blankName (saracardoso/Metabolic_Models): Bile acid biosynthesis (part 1 of 2)
Organism: Homo sapiens
230 reactions and 97 genes.

- cholesterol + H+ + NADPH + O2 -> 7alpha-hydroxycholesterol + H2O + NADP+ in the endoplasmic reticulum. MAR01581 (EC 1.14.13.17), encoded by CYP7A1. PMID 1591235, 2106520, 7288293. Closed in the default model.
- 7alpha-hydroxycholesterol + NAD+ -> 7alpha-hydroxycholest-4-en-3-one + H+ + NADH in the endoplasmic reticulum. MAR01584 (EC 1.1.1.181), encoded by HSD3B7. Closed in the default model.
- 7alpha-hydroxycholest-4-en-3-one + H+ + NADPH + O2 -> 7alpha,12alpha-dihydroxycholest-4-en-3-one + H2O + NADP+ in the endoplasmic reticulum. MAR01589 (EC 1.14.13.95), encoded by CYP8B1. PMID 1591235, 6806291.
- 7alpha-hydroxycholest-4-en-3-one + H+ + NADH + O2 -> 7alpha,12alpha-dihydroxycholest-4-en-3-one + H2O + NAD+ in the endoplasmic reticulum. MAR01590 (EC 1.14.13.95), encoded by CYP8B1. Closed in the default model.
- 7alpha-hydroxycholesterol + NADP+ -> 7alpha-hydroxycholest-4-en-3-one + H+ + NADPH in the endoplasmic reticulum. MAR01585 (EC 1.1.1.181), encoded by HSD3B7. PMID 12679481. Closed in the default model.
- 7alpha,12alpha-dihydroxycholest-4-en-3-one + H+ + NADPH -> 7alpha,12alpha-dihydroxy-5beta-cholestan-3-one + NADP+ in the cytosol. MAR01595 (EC 1.3.1.3, 1.3.99.6), encoded by AKR1D1. PMID 7508385.
- 7alpha,12alpha-dihydroxy-5beta-cholestan-3-one + H+ + NADH -> 5beta-cholestan-3alpha,7alpha,12alpha-triol + NAD+ in the cytosol. MAR01598 (EC 1.1.1.50), encoded by AKR1C4. PMID 1591235, 3459552.
- 5beta-cholestan-3alpha,7alpha,12alpha-triol + H+ + NADPH + O2 -> 5beta-cholestane-3alpha,7alpha,12alpha,26-tetrol + H2O + NADP+ in the cytosol. MAR01604 (EC 1.14.13.15), encoded by CYP27A1. PMID 1591235, 271969, 4026854, 7077149. Closed in the default model.
- 5beta-cholestane-3alpha,7alpha,12alpha,26-tetrol + NAD+ -> 3alpha,7alpha,12alpha-trihydroxy-5beta-cholestan-26-al + H+ + NADH in the cytosol. MAR01608 (EC 1.14.13.15), encoded by CYP27A1. PMID 1591235, 6338006. Closed in the default model.
- 3alpha,7alpha,12alpha-trihydroxy-5beta-cholestan-26-al + H2O + NAD+ -> 3alpha,7alpha,12alpha-trihydroxy-5beta-cholestanate + 2 H+ + NADH in the cytosol. MAR01611 (EC 1.14.13.15), encoded by CYP27A1. PMID 1591235, 5723340, 5914340. Closed in the default model.
- 3alpha,7alpha,12alpha-trihydroxy-5beta-cholestanate + ATP + CoA -> 25(R)THCA-CoA + AMP + PPi in the cytosol. MAR01627 (EC 6.2.1.7), encoded by SLC27A5 or SLC27A2. PMID 10479480, 10749848, 11980911.
- 3alpha,7alpha,12alpha-trihydroxy-5beta-cholestanate + 2 H+ + NADH -> H2O + NAD+ + 3alpha,7alpha,12alpha-trihydroxy-5beta-cholestan-27-al in the cytosol. Aldehyde Dehydrogenase (NAD+) (EC 1.2.1.3), encoded by ALDH3A1 or ALDH9A1. PMID 1591235. Closed in the default model.
- H2O + NADP+ + 3alpha,7alpha,12alpha-trihydroxy-5beta-cholestan-27-al -> 3alpha,7alpha,12alpha-trihydroxy-5beta-cholestanate + 2 H+ + NADPH in the cytosol. RE2626C, no gene assigned. PMID 9210654, 9660774. Closed in the default model.
- 3alpha,7alpha,12alpha-trihydroxy-5beta-cholestan-26-al + H+ + NADH -> 5beta-cholestane-3alpha,7alpha,12alpha,27-tetraol + NAD+ in the cytosol. MAR01803 (EC 1.14.13.15), encoded by CYP27A1. PMID 9660774. Closed in the default model.
- 5beta-cholestane-3alpha,7alpha,12alpha,27-tetraol + H+ + NADPH + O2 -> 5beta-cholestane-3alpha,7alpha,12alpha,27,27-pentaol + H2O + NADP+ in the cytosol. MAR01804 (EC 1.14.13.-), encoded by CYP2E1 or CYP27A1. PMID 9210654, 9660774. Closed in the default model.
- 5beta-cholestane-3alpha,7alpha,12alpha,27,27-pentaol -> H2O + 3alpha,7alpha,12alpha-trihydroxy-5beta-cholestan-27-al in the cytosol. RE3252C, no gene assigned. PMID 9210654, 9660774. Closed in the default model.
- 5beta-cholestane-3alpha,7alpha,12alpha,26-tetrol + H+ + NADPH + O2 -> 5beta-cholestane-3alpha,7alpha,12alpha,27,27-pentaol + H2O + NADP+ in the cytosol. RE3251C, no gene assigned. PMID 9210654, 9660774. Closed in the default model.
- 7alpha,12alpha-dihydroxy-5beta-cholestan-3-one + H+ + NADPH -> 5beta-cholestan-3alpha,7alpha,12alpha-triol + NADP+ in the cytosol. MAR01599 (EC 1.1.1.50, 1.1.1.213), encoded by AKR1C2 or AKR1C1 or AKR1C3 or AKR1C4. PMID 1591235, 3459552. Closed in the default model.
- 5beta-cholestan-3alpha,7alpha,12alpha-triol + H+ + NADPH + O2 -> 5beta-cholestane-3alpha,7alpha,12alpha,26-tetrol + H2O + NADP+ in the mitochondria. MAR01605 (EC 1.14.13.15), encoded by CYP27A1. PMID 1708392, 2019602, 9660774. Closed in the default model.
- 5beta-cholestane-3alpha,7alpha,12alpha,26-tetrol + NAD+ -> 3alpha,7alpha,12alpha-trihydroxy-5beta-cholestan-26-al + H+ + NADH in the mitochondria. MAR01609 (EC 1.14.13.15), encoded by CYP27A1. Closed in the default model.
- 3alpha,7alpha,12alpha-trihydroxy-5beta-cholestan-26-al + NADH + O2 -> 3alpha,7alpha,12alpha-trihydroxy-5beta-cholestanate + H2O + NAD+ in the mitochondria. MAR01613 (EC 1.14.13.15), encoded by CYP27A1. Closed in the default model.
- 3alpha,7alpha,12alpha-trihydroxy-5beta-cholestanate + 2 H+ + NADH -> 3alpha,7alpha,12alpha-trihydroxy-5beta-cholestan-27-al + H2O + NAD+ in the mitochondria. Aldehyde Dehydrogenase (NAD+) (EC 1.2.1.3), encoded by ALDH2 or ALDH1B1 or ALDH7A1. PMID 1591235. Closed in the default model.
- 3alpha,7alpha,12alpha-trihydroxy-5beta-cholestan-27-al + H+ + NADH -> 5beta-cholestane-3alpha,7alpha,12alpha,27-tetraol + NAD+ in the mitochondria. MAR01806 (EC 1.14.13.15), encoded by CYP27A1. PMID 9660774. Closed in the default model.
- 5beta-cholestane-3alpha,7alpha,12alpha,27-tetraol + H+ + NADPH + O2 -> 5beta-cholestane-3alpha,7alpha,12alpha,27,27-pentaol + H2O + NADP+ in the mitochondria. MAR01805 (EC 1.14.13.-), encoded by CYP2E1 or CYP27A1. PMID 9210654, 9660774. Closed in the default model.
- 3alpha,7alpha,12alpha-trihydroxy-5beta-cholestan-27-al + H2O -> 5beta-cholestane-3alpha,7alpha,12alpha,27,27-pentaol in the mitochondria. MAR01807 (EC 1.14.13.15), encoded by CYP27A1. PMID 9210654, 9660774. Closed in the default model.
- 3alpha,7alpha,12alpha-trihydroxy-5beta-cholestan-27-al + H2O + NADP+ -> 3alpha,7alpha,12alpha-trihydroxy-5beta-cholestanate + 2 H+ + NADPH in the mitochondria. RE2626M, encoded by CYP27A1. PMID 9210654, 9660774. Closed in the default model.
- 3alpha,7alpha,12alpha-trihydroxy-5beta-cholestan-26-al + NADPH + O2 -> 3alpha,7alpha,12alpha-trihydroxy-5beta-cholestanate + H2O + NADP+ in the mitochondria. MAR01614 (EC 1.14.13.15), encoded by CYP27A1. PMID 1708392, 9660774. Closed in the default model.
- 5beta-cholestane-3alpha,7alpha,12alpha,26-tetrol + NADP+ -> 3alpha,7alpha,12alpha-trihydroxy-5beta-cholestan-26-al + H+ + NADPH in the mitochondria. MAR01610 (EC 1.14.13.15), encoded by CYP27A1. PMID 1708392, 9660774. Closed in the default model.
- 5beta-cholestane-3alpha,7alpha,12alpha,26-tetrol + NAD+ -> 3alpha,7alpha,12alpha-trihydroxy-5beta-cholestan-27-al + H+ + NADH in the mitochondria. RE2625M (EC 1.14.13.67), encoded by CYP27A1. PMID 9660774. Closed in the default model.
- 5beta-cholestane-3alpha,7alpha,12alpha,26-tetrol + H+ + NADPH + O2 -> 5beta-cholestane-3alpha,7alpha,12alpha,27,27-pentaol + H2O + NADP+ in the mitochondria. RE3251M, encoded by CYP27A1. PMID 9210654, 9660774. Closed in the default model.
- 3alpha,7alpha,12alpha-trihydroxy-5beta-cholestanate + ATP + CoA -> 25(R)THCA-CoA + AMP + PPi in the endoplasmic reticulum. MAR01624 (EC 6.2.1.7), encoded by SLC27A5 or SLC27A2. PMID 10198260, 3183523, 8301225.
- 3alpha,7alpha,12alpha-trihydroxy-5beta-cholestanate + ATP + CoA -> 25(R)THCA-CoA + AMP + PPi in the peroxisome. MAR01625 (EC 6.2.1.7), encoded by SLC27A5 or SLC27A2.
- 25(R)THCA-CoA -> 25(S)THCA-CoA in the peroxisome. MAR01632 (EC 5.1.99.4), encoded by AMACR. PMID 11864182, 11060344, 10709654, 11060344, 11060344.
- 25(S)THCA-CoA + FADH2 + O2 -> 3alpha,7alpha,12alpha-trihydroxy-5beta-cholest-24-enoyl-CoA + FAD + 2 H2O in the peroxisome. MAR01638 (EC 1.3.3.6, 1.17.99.-), encoded by ACOX3 or ACOX1.
- 3alpha,7alpha,12alpha-trihydroxy-5beta-cholest-24-enoyl-CoA + H2O -> (24R,25R)3alpha,7alpha,12alpha,24-tetrahydroxy-5beta-cholestanoyl-CoA in the peroxisome. MAR01642 (EC 4.2.1.107), encoded by ACAA1 and EHHADH and HSD17B4. PMID 8902629.
- (24R,25R)3alpha,7alpha,12alpha,24-tetrahydroxy-5beta-cholestanoyl-CoA + NAD+ -> 3alpha,7alpha,12alpha-trihydroxy-5beta-24-oxocholestanoyl-CoA + H+ + NADH in the peroxisome. MAR01646 (EC 1.1.1.35, 1.1.1.211), encoded by ACAA1 and EHHADH and HSD17B4. PMID 11330072.
- 3alpha,7alpha,12alpha-trihydroxy-5beta-24-oxocholestanoyl-CoA + CoA -> choloyl-CoA + propanoyl-CoA in the peroxisome. MAR01652 (EC 2.3.1.176, 2.3.1.16), encoded by ACAA1 or SCP2 or MYO5B. PMID 1121274, 11356164, 6378901.
- choloyl-CoA + H2O -> cholate + CoA + H+ in the peroxisome. MAR01663 (EC 3.1.2.27), encoded by ACOT8. PMID 11454857, 10944470, 10817395, 11673457.
- choloyl-CoA + taurine -> CoA + taurocholate in the peroxisome. MAR01667 (EC 2.3.1.65), encoded by BAAT. PMID 10884298, 12239217, 12543708, 15026425, 3741411, 6884990.
- choloyl-CoA + glycine -> CoA + glycocholate in the peroxisome. Bile Acid Coenzyme A: Amino Acid N-Acyltransferase (EC 2.3.1.65), encoded by BAAT. Closed in the default model.
- 3alpha,7alpha,12alpha-trihydroxy-5beta-cholest-24-enoyl-CoA + H+ + NADPH + O2 -> 3alpha,7alpha,12alpha-trihydroxy-5beta-24-oxocholestanoyl-CoA + H2O + NADP+ in the peroxisome. Hydroxysteroid (17-Beta) Dehydrogenase 4 (EC 3.10.1.1), encoded by HSD17B4.
- 25(S)THCA-CoA + O2 -> 3alpha,7alpha,12alpha-trihydroxy-5beta-cholest-24-enoyl-CoA + H2O2 in the peroxisome. MAR01639 (EC 1.3.3.6, 1.17.99.-), encoded by ACOX3 or ACOX1. PMID 11356170, 8943006. Closed in the default model.
- 25(R)THCA-CoA -> 25(S)THCA-CoA in the mitochondria. MAR01635 (EC 5.1.99.4), encoded by AMACR. PMID 11864182, 11060344, 10709654, 11060344, 11060344.
- 25(S)THCA-CoA + O2 -> 3alpha,7alpha,12alpha-trihydroxy-5beta-cholest-24-enoyl-CoA + H2O2 in the mitochondria. MAR01637 (EC 1.3.3.6, 1.17.99.-), encoded by ACOX3 or ACOX1. PMID 10709654.
- 3alpha,7alpha,12alpha-trihydroxy-5beta-24-oxocholestanoyl-CoA + CoA -> choloyl-CoA + propanoyl-CoA in the mitochondria. MAR01653 (EC 2.3.1.176, 2.3.1.16), encoded by ACAA1 or SCP2 or MYO5B. PMID 1121274, 11356164, 6378901.
- choloyl-CoA + H2O -> cholate + CoA + H+ in the mitochondria. MAR01662 (EC 3.1.2.27), encoded by ACOT8. PMID 11454857, 10944470, 10817395, 11673457.
- H2O + propanoyl-CoA -> CoA + H+ + propanoate in the mitochondria. MAR03799 (EC 3.1.2.2), encoded by ACOT7 or ACOT2 or BAAT or ACOT4 or ACOT1 or ACOT6. PMID 11013297, 11013297. Closed in the default model.
- ATP [cytosol] + choloyl-CoA [cytosol] + H2O [cytosol] -> ADP [cytosol] + choloyl-CoA [peroxisome] + H+ [cytosol] + Pi [cytosol]. MAR01659, encoded by IDH3G or PDZD4 or ABCD1 or SLC6A8 or PNCK or DUSP9 or SSR4 or SRPK3 or BCAP31 or PLXNB3 or L1CAM. PMID 18619829. Closed in the default model.
- choloyl-CoA + H2O -> cholate + CoA + H+ in the cytosol. MAR01660 (EC 3.1.2.27), encoded by ACOT8. PMID 10884298.
- cholate + H2O + NADP+ -> 3alpha,12alpha-dihydroxy-5beta-cholanate + H+ + NADPH + O2 in the cytosol. MAR01830 (EC 1.14.13.17), encoded by CYP7A1. PMID 12393855, 11344576.
- 3alpha,12alpha-dihydroxy-5beta-cholanate + ATP + CoA <-> AMP + deoxycholoyl-CoA + PPi in the cytosol. MAR01832 (EC 6.2.1.7), encoded by SLC27A5 or SLC27A2. PMID 6639941.
- CoA + H+ + taurodeoxycholate <-> deoxycholoyl-CoA + taurine in the cytosol. MAR01835 (EC 2.3.1.65), encoded by BAAT. PMID 11980911, 11980911, 10884298.
- deoxycholoyl-CoA + glycine -> CoA + glycodeoxycholate in the cytosol. MAR10069, no gene assigned.
- 3alpha,12alpha-dihydroxy-5beta-cholanate + glycine + H+ <-> glycodeoxycholate + H2O in the cytosol. MAR01834 (EC 3.5.1.24), no gene assigned.
- glycodeoxycholate + PAPS -> H+ + PAP + Glycodeoxycholic acid 3-sulfate in the cytosol. Glycodeoxycholic acid sulfotransferase (EC 2.8.2.14), encoded by SULT2A1. PMID 16949895, 19131563, 25210150. Closed in the default model.
- PAPS + taurolithocholate <-> H+ + PAP + sulfotaurolithocholate in the cytosol. MAR01843 (EC 2.8.2.14), encoded by SULT2A1.
- choloyl-CoA + taurine -> CoA + taurocholate in the cytosol. MAR01668 (EC 2.3.1.65), encoded by BAAT. PMID 10884298, 12239217, 12543708, 15026425, 3741411, 6884990. Closed in the default model.
- PAPS + taurocholate -> H+ + PAP + Taurocholic acid 3-sulfate in the cytosol. Taurocholic acid sulfotransferase (EC 2.8.2.14), encoded by SULT2A1. PMID 16949895, 19131563, 25210150. Closed in the default model.
- chenodeoxycholoyl-CoA + taurine -> CoA + taurochenodeoxycholate in the cytosol. MAR01723 (EC 2.3.1.65), encoded by BAAT. PMID 12810727, 6884990. Closed in the default model.
- NADPH + O2 + taurochenodeoxycholate -> H2O + NADP+ + Taurohyocholic acid; N-(3alpha,6alpha,7alpha-Trihydroxy-5beta-cholan-24-oyl)taurine in the cytosol. Taurochenodeoxycholic acid 6alpha-hydroxylase (EC 1.14.13.97), encoded by CYP3A4. PMID 10216279, 17263554. Closed in the default model.
- PAPS + taurochenodeoxycholate -> H+ + PAP + Taurochenodeoxycholic acid 3-sulfate in the cytosol. Taurochenodeoxycholic acid sulfotransferase (EC 2.8.2.14), encoded by SULT2A1. PMID 16949895, 19131563, 25210150. Closed in the default model.
- AMP + H+ + PPi + taurolithocholate <-> ATP + lithocholate + taurine in the cytosol. MAR01841 (EC 6.2.1.-, 2.3.1.65), encoded by BAAT. PMID 11980911, 11980911.
- 2 H+ + lithocholate + NADPH + O2 -> H2O + hyodeoxycholate + NADP+ in the cytosol. MAR01838 (EC 1.14.13.97), encoded by CYP3A4. Closed in the default model.
- hyodeoxycholate + UDP-glucuronate -> H+ + UDP + Hyodeoxycholic acid-24glucuronide, HDCA-24G in the cytosol. UDP-Glucuronosyltransferase (UGT) cytosolic (hyodeoxycholic acid) (EC 2.4.1.17), encoded by UGT2A3 or UGT2A1 or UGT1A3. PMID 10529008, 8244999, 21995321, 23756265. Closed in the default model.
- hyodeoxycholate + UDP-glucuronate -> H+ + UDP + Hyodeoxycholic acid-6glucuronide, HDCA-6G in the cytosol. UDP-Glucuronosyltransferase (UGT) cytosolic (hyodeoxycholic acid) (EC 2.4.1.17), encoded by UGT2A3 or UGT2B4 or UGT2B7 or UGT2A1. PMID 10529008, 8244999, 23756265. Closed in the default model.
- ATP + CoA + hyodeoxycholate -> AMP + H+ + PPi + hyodeoxycholoyl-CoA in the cytosol. MAR10121 (EC 6.2.1.7), no gene assigned. Closed in the default model.
- H2O + hyodeoxycholoyl-CoA -> CoA + hyodeoxycholate in the cytosol. MAR10122, no gene assigned. Closed in the default model.
- taurine + hyodeoxycholoyl-CoA -> CoA + H+ + tauro-hyodeoxycholic acid in the cytosol. MAR10123, no gene assigned. Closed in the default model.
- glycine + hyodeoxycholoyl-CoA -> CoA + H+ + glycohyodeoxycholic acid in the cytosol. MAR10124, no gene assigned. Closed in the default model.
- H+ + lithocholate + NADPH + O2 -> 3alpha,12alpha-dihydroxy-5beta-cholanate + H2O + NADP+ in the cytosol. MAR01839 (EC 1.14.13.95), encoded by CYP8B1. PMID 11980911. Closed in the default model.
- 3alpha,12alpha-dihydroxy-5beta-cholanate + H+ + NADPH + O2 -> 2 H2O + NADP+ + 3-dehydro-Deoxycholate in the cytosol. 3-dehydro-deoxycholic acid formation (EC 1.14.13.97), encoded by CYP3A4. PMID 15708356, 17263554. Closed in the default model.
- 3alpha,12alpha-dihydroxy-5beta-cholanate + UDP-glucuronate -> UDP + Deoxycholic acid-24glucuronide, CDA-24G in the cytosol. UDP-Glucuronosyltransferase (UGT) cytosolic (deoxycholic acid) (EC 2.4.1.17), encoded by UGT2B7 or UGT2A1. PMID 23756265, 21995321. Closed in the default model.
- 3alpha,12alpha-dihydroxy-5beta-cholanate + UDP-glucuronate -> UDP + Deoxycholic acid-3glucuronide, CDA-3G in the cytosol. UDP-Glucuronosyltransferase (UGT) cytosolic (deoxycholic acid) (EC 2.4.1.17), encoded by UGT2B7 or UGT2A1. PMID 23756265, 21995321. Closed in the default model.
- 3alpha,12alpha-dihydroxy-5beta-cholanate + PAPS -> H+ + PAP + Deoxycholic acid 3-sulfate in the cytosol. Deoxycholic acid sulfotransferase (EC 2.8.2.14), encoded by SULT2A1. PMID 16949895, 19131563, 25210150. Closed in the default model.
- AMP + glycolithocholate + H+ + PPi <-> ATP + glycine + lithocholate in the cytosol. MAR01844 (EC 6.2.1.-, 2.3.1.65), encoded by BAAT. PMID 11980911, 11980911.
- choloyl-CoA + glycine -> CoA + glycocholate in the cytosol. MAR01670 (EC 2.3.1.65), encoded by BAAT. PMID 10884298, 12239217, 12543708, 15026425, 3741411, 6884990.
- glycocholate + PAPS -> H+ + PAP + Glycocholic acid 3-sulfate in the cytosol. Glycocholic acid sulfotransferase (EC 2.8.2.14), encoded by SULT2A1. PMID 16949895, 19131563, 25210150. Closed in the default model.
- chenodeoxycholoyl-CoA + glycine -> CoA + glycochenodeoxycholate in the cytosol. MAR01722 (EC 2.3.1.65), encoded by BAAT. PMID 12810727, 6884990. Closed in the default model.
- glycochenodeoxycholate + PAPS -> H+ + PAP + Glycochenodeoxycholic acid 3-sulfate in the cytosol. Glycochenodeoxycholic acid sulfotransferase (EC 2.8.2.14), encoded by SULT2A1. PMID 16949895, 19131563, 25210150. Closed in the default model.
- glycine + Ursodeoxycholyl Coenzyme A -> CoA + glycoursodeoxycholate in the cytosol. Formation of Glycoursodeoxycholate, encoded by BAAT. PMID 11344576, 6631218. Closed in the default model.
- ATP [cytosol] + glycoursodeoxycholate [cytosol] + H2O [cytosol] -> ADP [cytosol] + glycoursodeoxycholate [extracellular] + H+ [cytosol] + Pi [cytosol]. Transport of Bile Acid, Glycoursodeoxycholate, Active Transport, encoded by ABCB11 or ABCC3 or ABCC11. PMID 19498215. Closed in the default model.
- glycoursodeoxycholate + PAPS -> H+ + PAP + Glycoursodeoxycholic acid 3-sulfate in the cytosol. Glycoursodeoxycholic acid sulfotransferase (EC 2.8.2.14), encoded by SULT2A1. PMID 16949895, 19131563, 25210150. Closed in the default model.
- glycine + hyocholoyl-CoA -> CoA + H+ + glycohyocholic acid in the cytosol. MAR10108, no gene assigned. PMID 12810727, 6884990. Closed in the default model.
- glycine + dehydrocholoyl-CoA -> CoA + H+ + glycodehydrocholic acid in the cytosol. MAR10114, no gene assigned. PMID 12810727, 6884990. Closed in the default model.
- glycine + ursodeoxycholoyl-CoA -> CoA + glycoursodeoxycholate in the cytosol. MAR10131, no gene assigned.
- H+ + lithocholate + NADPH + O2 -> 2 H2O + NADP+ + 3-dehydro-Lithocholate in the cytosol. 3-dehydro-lithocholic acid formation (EC 1.14.13.97), encoded by CYP3A4. PMID 15708356, 17263554. Closed in the default model.
- lithocholate + UDP-glucuronate -> UDP + Lithocholic acid-24glucuronide, CDCA-24G in the cytosol. UDP-Glucuronosyltransferase (UGT) cytosolic (lithocholic acid) (EC 2.4.1.17), encoded by UGT2A3 or UGT2B7 or UGT2A1 or UGT1A3. PMID 17058234, 23756265, 25210150. Closed in the default model.
- lithocholate + UDP-glucuronate -> UDP + Lithocholic acid-3glucuronide, CDCA-3G in the cytosol. UDP-Glucuronosyltransferase (UGT) cytosolic (lithocholic acid) (EC 2.4.1.17), encoded by UGT2A3 or UGT2B7 or UGT2A1. PMID 17058234, 23756265, 25210150, 16749861, 10529008, 21995321. Closed in the default model.
- lithocholate + PAPS -> H+ + PAP + Lithocholic acid 3-sulfate in the cytosol. Lithocholic acid sulfotransferase (EC 2.8.2.14), encoded by SULT2A1. PMID 16949895, 19131563, 25210150. Closed in the default model.
- taurine + Ursodeoxycholyl Coenzyme A -> CoA + tauroursodeoxycholate in the cytosol. Formation of Tauroursodeoxycholate, encoded by BAAT. PMID 11344576, 6631218. Closed in the default model.
- ATP [cytosol] + H2O [cytosol] + tauroursodeoxycholate [cytosol] -> ADP [cytosol] + H+ [cytosol] + Pi [cytosol] + tauroursodeoxycholate [extracellular]. Transport of Bile Acid, Tauroursodeoxycholate, Active Transport, encoded by ABCB11 or ABCC3 or ABCC11. PMID 19498215. Closed in the default model.
- PAPS + tauroursodeoxycholate -> H+ + PAP + Tauroursodeoxycholic acid 3-sulfate in the cytosol. Tauroursodeoxycholic acid sulfotransferase (EC 2.8.2.14), encoded by SULT2A1. PMID 16949895, 19131563, 25210150. Closed in the default model.
- taurine + omega-muricholoyl-CoA -> CoA + H+ + tauro-omega-muricholic acid in the cytosol. MAR10099, no gene assigned. PMID 12810727, 6884990. Closed in the default model.
- taurine + hyocholoyl-CoA -> CoA + H+ + taurohyocholic acid in the cytosol. MAR10107, no gene assigned. PMID 12810727, 6884990. Closed in the default model.
- taurine + dehydrocholoyl-CoA -> CoA + H+ + taurodehydrocholic acid in the cytosol. MAR10113, no gene assigned. PMID 12810727, 6884990. Closed in the default model.
- taurine + ursodeoxycholoyl-CoA -> CoA + tauroursodeoxycholate in the cytosol. MAR10130, no gene assigned.
- cholate + H+ + NADPH + O2 -> 2 H2O + NADP+ + 3-Dehydrocholic acid; 3oxo-7alpha,12alpha-Dihydroxy-5beta-cholan-24-oic acid in the cytosol. 3-dehydrocholic acid formation (EC 1.14.13.97), encoded by CYP3A4. PMID 15708356, 17263554. Closed in the default model.
- cholate + UDP-glucuronate -> UDP + Cholic acid-24glucuronide, CA-24G in the cytosol. UDP-Glucuronosyltransferase (UGT) cytosolic (cholic acid) (EC 2.4.1.17), encoded by UGT2A1. PMID 10529008, 8244999, 21995321, 23756265. Closed in the default model.
- cholate + PAPS -> H+ + PAP + Cholic acid 3-sulfate in the cytosol. Cholic acid sulfotransferase (EC 2.8.2.14), encoded by SULT2A1. PMID 16949895, 19131563, 25210150. Closed in the default model.
- 7alpha-hydroxycholest-4-en-3-one + H+ + NADPH -> 7alpha-hydroxy-5beta-cholestan-3-one + NADP+ in the cytosol. MAR01673 (EC 1.3.1.3, 1.3.99.6), encoded by AKR1D1. PMID 7508385. Closed in the default model.
- 7alpha-hydroxy-5beta-cholestan-3-one + H+ + NADPH -> 5beta-cholestane-3alpha,7alpha-diol + NADP+ in the cytosol. MAR01676 (EC 1.1.1.213, 1.1.1.50), encoded by AKR1C2 or AKR1C1 or AKR1C3 or AKR1C4. PMID 1554355, 1591235, 3459552. Closed in the default model.
- 5beta-cholestane-3alpha,7alpha-diol + H+ + NADPH + O2 -> 5beta-cholestane-3alpha,7alpha,26-triol + H2O + NADP+ in the cytosol. MAR01681 (EC 1.14.13.15), encoded by CYP27A1. PMID 1708392, 2019602, 9660774. Closed in the default model.
- 5beta-cholestane-3alpha,7alpha-diol + H+ + NADPH + O2 -> H2O + NADP+ + 5beta-cholestane-3alpha,7alpha,27-triol in the cytosol. RE1826C (EC 1.1.1.1), no gene assigned. PMID 11454857. Closed in the default model.
- NAD+ + 5beta-cholestane-3alpha,7alpha,27-triol -> 3alpha,7alpha-dihydroxy-5beta-cholestan-26-al + H+ + NADH in the cytosol. RE1804C (EC 1.5.3.11), no gene assigned. PMID 9660774. Closed in the default model.
- 3alpha,7alpha-dihydroxy-5beta-cholestan-26-al + H+ + NADH -> 5beta-cholestane-3alpha,7alpha,26-triol + NAD+ in the cytosol. MAR01684 (EC 1.1.1.1), encoded by ADHFE1 or ADH6 or ADH1A or ADH7 or ADH1B or ADH5 or ADH4 or ADH1C. PMID 5487878, 6338006, 6379302. Closed in the default model.
- 3alpha,7alpha-dihydroxy-5beta-cholestan-26-al + H2O + NAD+ -> 3alpha,7alpha-dihydroxy-5beta-cholestanate + 2 H+ + NADH in the cytosol. MAR01692 (EC 1.2.1.3), encoded by ALDH3A2 or ALDH2 or ALDH1B1 or ALDH9A1 or ALDH7A1. PMID 11182138, 8155713, 9538213. Closed in the default model.
- 3alpha,7alpha-dihydroxy-5beta-cholestanate + ATP + CoA -> 25(R)DHCA-CoA + AMP + PPi in the cytosol. MAR01697 (EC 6.2.1.28, 6.2.1.7), encoded by SLC27A5 or SLC27A2. PMID 10479480, 10749848, 11980911.
- 25(R)DHCA-CoA + CoA + O2 -> chenodeoxycholoyl-CoA + H2O + propanoyl-CoA in the cytosol. Propionyl Coenzyme A C2-Trimethyltridecanoyltransferase (EC 2.3.1.154), no gene assigned. PMID 10706581. Closed in the default model.
- chenodeoxycholoyl-CoA + H2O -> chenodiol + CoA + H+ in the cytosol. MAR01718 (EC 3.1.2.2), encoded by ACOT7 or ACOT2 or BAAT or ACOT4 or ACOT1 or ACOT6. PMID 11673457, 11454857, 10944470, 10817395. Closed in the default model.
- AMP + chenodeoxycholoyl-CoA + PPi <-> ATP + chenodiol + CoA in the cytosol. MAR01726 (EC 6.2.1.7), encoded by SLC27A5 or SLC27A2. PMID 10749848, 10884298, 15026425, 438652, 6173037.
- chenodiol + PAPS -> H+ + PAP + sulfochenodeoxycholate in the cytosol. MAR01729 (EC 2.8.2.14), encoded by SULT2A1. Closed in the default model.
- H2O + sulfochenodeoxycholate -> chenodiol + H+ + sulfate in the cytosol. MAR01730 (EC 3.1.6.2), encoded by STS. PMID 1606923, 10049998.
- 3alpha,7alpha-dihydroxy-5beta-cholestan-26-al + H2O + NADP+ -> 3alpha,7alpha-dihydroxy-5beta-cholestanate + 2 H+ + NADPH in the cytosol. RE1807C (EC 5.3.3.8), no gene assigned. PMID 9660774. Closed in the default model.
- 7alpha-hydroxy-5beta-cholestan-3-one + H+ + NADH -> 5beta-cholestane-3alpha,7alpha-diol + NAD+ in the cytosol. MAR01678 (EC 1.1.1.50), encoded by AKR1C4. PMID 1554355, 1591235, 3459552. Closed in the default model.
- 5beta-cholestane-3alpha,7alpha-diol + H+ + NADPH + O2 -> 5beta-cholestane-3alpha,7alpha,26-triol + H2O + NADP+ in the mitochondria. MAR01682 (EC 1.14.13.15), encoded by CYP27A1. PMID 1708392, 2019602, 9660774. Closed in the default model.